AGORA2 Dietzia cinnamea NBRC 102147: Pyrimidine catabolism
Organism: Dietzia cinnamea NBRC 102147
11 reactions and 5 genes.

- cytosine + Water + proton -> Ammonium + uracil in the cytosol. Cytosine Deaminase (EC 3.5.4.1), encoded by DCI01S_RS08870.
- dUTP + Water -> dUMP + proton + Diphosphate in the cytosol. DUTP Diphosphatase (EC 3.6.1.-, 3.6.1.23, 3.6.1.9), encoded by DCI01S_RS12600.
- dUMP + Water -> Deoxyuridine + hydrogenphosphate in the cytosol. 5-Nucleotidase (dUMP) (EC 3.1.3.5, 3.1.3.89), encoded by DCI01S_RS12220.
- 5-Methylcytosine + Water + proton -> Ammonium + Thymine in the cytosol. 5-Methylcytosine aminohydrolase (EC 3.5.4.1), encoded by DCI01S_RS08870.
- hydrogenphosphate + Thymidine <-> 2-Deoxy-D-ribose 1-phosphate + Thymine in the cytosol. Thymidine Phosphorylase (EC 2.4.2.2, 2.4.2.4), encoded by DCI01S_RS04120.
- Water + UMP -> hydrogenphosphate + Uridine in the cytosol. 5-Nucleotidase (UMP) (EC 3.1.3.5), encoded by DCI01S_RS12220.
- dCMP + Water -> Deoxycytidine + hydrogenphosphate in the cytosol. 5-Nucleotidase (dCMP) (EC 3.1.3.5, 3.1.3.89), encoded by DCI01S_RS12220.
- Deoxycytidine + Water + proton -> Deoxyuridine + Ammonium in the cytosol. Deoxycytidine Deaminase (EC 3.5.4.5), encoded by DCI01S_RS04125.
- CMP + Water -> Cytidine + hydrogenphosphate in the cytosol. 5-Nucleotidase (CMP) (EC 3.1.3.5, 3.1.3.91), encoded by DCI01S_RS12220.
- Cytidine + Water + proton -> Ammonium + Uridine in the cytosol. Cytidine Deaminase (EC 3.5.4.5), encoded by DCI01S_RS04125.
- dTMP + Water -> hydrogenphosphate + Thymidine in the cytosol. 5-Nucleotidase (dTMP) (EC 3.1.3.35, 3.1.3.5, 3.1.3.89), encoded by DCI01S_RS12220.